Cardiolipin Biosynthesis CL(18:0/20:2(11Z,14Z)/22:6(4Z,7Z,10Z,13Z,16Z,19Z)/16:0) (SMP0213164)

Organism: Homo sapiens
Category: Metabolite Pathway / Metabolic

Summary:
Cardiolipin (CL) is an important component of the inner mitochondrial membrane where it constitutes about 20% of the total lipid composition. It is essential for the optimal function of numerous enzymes that are involved in mitochondrial energy metabolism (Wikipedia). Cardiolipin biosynthesis occurs mainly in the mitochondria, but there also exists an alternative synthesis route for CDP-diacylglycerol that takes place in the endoplasmic reticulum. This second route may supplement this pathway. All membrane-localized enzymes are coloured dark green in the image. First, dihydroxyacetone phosphate (or glycerone phosphate) from glycolysis is used by the cytosolic enzyme glycerol-3-phosphate dehydrogenase [NAD(+)] to synthesize sn-glycerol 3-phosphate. Second, the mitochondrial outer membrane enzyme glycerol-3-phosphate acyltransferase esterifies an acyl-group to the sn-1 position of sn-glycerol 3-phosphate to form 1-acyl-sn-glycerol 3-phosphate (lysophosphatidic acid or LPA). Third, the enzyme 1-acyl-sn-glycerol-3-phosphate acyltransferase converts LPA into phosphatidic acid (PA or 1,2-diacyl-sn-glycerol 3-phosphate) by esterifying an acyl-group to the sn-2 position of the glycerol backbone. PA is then transferred to the inner mitochondrial membrane to continue cardiolipin synthesis. Fourth, magnesium-dependent phosphatidate cytidylyltransferase catalyzes the conversion of PA into CDP-diacylglycerol. Fifth, CDP-diacylglycerol--glycerol-3-phosphate 3-phosphatidyltransferase synthesizes phosphatidylglycerophosphate (PGP). Sixth, phosphatidylglycerophosphatase and protein-tyrosine phosphatase dephosphorylates PGP to form phosphatidylglycerol (PG). Last, cardiolipin synthase catalyzes the synthesis of cardiolipin by transferring a phosphatidyl group from a second CDP-diacylglycerol to PG. It requires a divalent metal cation cofactor.

Reactions among these elements:
1. Dihydroxyacetone phosphate + NADH => Glycerol 3-phosphate + NAD; catalysed by Glycerol-3-phosphate dehydrogenase [NAD(+)], cytoplasmic (GPD1)
2. LysoPA(18:0/0:0) + Eicosadienoyl-CoA => Coenzyme A + PA(18:0/20:2(11Z,14Z)); catalysed by 1-Acyl-sn-glycerol-3-phosphate acyltransferase epsilon

Proteins:
Glycerol-3-phosphate dehydrogenase [NAD(+)], cytoplasmic (GPD1, P21695); 1-Acyl-sn-glycerol-3-phosphate acyltransferase epsilon (AGPAT5, Q9NUQ2); Phosphatidate cytidylyltransferase 2 (CDS2, O95674); CDP-diacylglycerol--glycerol-3-phosphate 3-phosphatidyltransferase, mitochondrial (PGS1, Q32NB8); Phosphatidylglycerophosphatase and protein-tyrosine phosphatase 1 (PTPMT1, Q8WUK0); Cardiolipin synthase (CRLS1, Q9UJA2); Glycerol-3-phosphate acyltransferase

Genes in the diagram:
GPAM

Metabolites:
CDP-DG(22:6(4Z,7Z,10Z,13Z,16Z,19Z)/16:0); Coenzyme A; Cytidine monophosphate; Cytidine triphosphate; Dihydroxyacetone phosphate; Eicosadienoyl-CoA; Glycerol 3-phosphate; Heptadecanoyl-CoA; Hydrogen Ion; LysoPA(18:0/0:0); NAD; NADH; PA(18:0/20:2(11Z,14Z)); PG(16:0/16:0); Phosphate; Pyrophosphate; Water

References:
PMID 16678169, PMID 21173190, PMID 22409430, PMID 18238778, PMID 24549054, PMID 7772607, PMID 14702039, PMID 17974005